Arginine and proline metabolism - Curtobacterium sp. YC1
KEGG pathway cuy00330
Organism: Curtobacterium sp. YC1 (Prokaryotes > Bacteria > Actinomycetota > Curtobacterium)
Genes are placed on KEGG's reference pathway by orthology. The organism may not use every step.
Only part of this genome's gene assignments is listed here.
Class: Metabolism > Amino acid metabolism

## Proline biosynthesis, glutamate => proline (module M00015, complete in this genome)
(1) L-Glutamate => L-Glutamyl 5-phosphate. ATP + L-Glutamate <=> ADP + L-Glutamyl 5-phosphate (R00239, EC 2.7.2.11). Catalysed by glutamate 5-kinase: proB (I8920_05025).
(2) L-Glutamyl 5-phosphate => L-Glutamate 5-semialdehyde. Reaction R03313.
(3) L-Glutamate 5-semialdehyde <=> (S)-1-Pyrroline-5-carboxylate. L-Glutamate 5-semialdehyde <=> (S)-1-Pyrroline-5-carboxylate + H2O (R03314). Non-enzymatic.
(4) (S)-1-Pyrroline-5-carboxylate <=> L-Proline. L-Proline + NADP+ <=> (S)-1-Pyrroline-5-carboxylate + NADPH + H+ (R01251, EC 1.5.1.2). Catalysed by pyrroline-5-carboxylate reductase: proC (I8920_11145).

## Proline metabolism (module M00972, partly present)
(1) L-Ornithine <=> L-Glutamate 5-semialdehyde. L-Ornithine + 2-Oxoglutarate <=> L-Glutamate 5-semialdehyde + L-Glutamate (R00667, EC 2.6.1.13). Catalysed by ornithine--oxo-acid transaminase: rocD (I8920_00730).
(2) L-Glutamate 5-semialdehyde <=> (S)-1-Pyrroline-5-carboxylate. L-Glutamate 5-semialdehyde <=> (S)-1-Pyrroline-5-carboxylate + H2O (R03314). Non-enzymatic.
(3) (S)-1-Pyrroline-5-carboxylate <=> L-Proline. L-Proline + NAD+ <=> (S)-1-Pyrroline-5-carboxylate + NADH + H+ (R01248, EC 1.5.1.2). Catalysed by pyrroline-5-carboxylate reductase: proC. Alternatively: Reaction R01251 (proC), as in step 4 of module M00015.
(4) L-Proline => (S)-1-Pyrroline-5-carboxylate. Reaction R01253.

## Polyamine biosynthesis, arginine => ornithine => putrescine (module M00134, partly present)
(1) L-Arginine => L-Ornithine. L-Arginine + H2O <=> L-Ornithine + Urea (R00551, EC 3.5.3.1). Catalysed by arginase: I8920_08985. Alternatively: L-Arginine + 2 H2O <=> L-Ornithine + CO2 + 2 Ammonia (R13308, EC 3.5.3.27). Catalysed by arginine dihydrolase: I8920_00725.
(2) L-Ornithine => Putrescine. Reaction R00670.

## Further reactions
  4-Guanidinobutanamide => 4-Guanidinobutanoate. 4-Guanidinobutanamide + H2O <=> 4-Guanidinobutanoate + Ammonia (R03180, EC 3.5.1.4). Catalysed by amidase: I8920_09040.
  L-1-Pyrroline-3-hydroxy-5-carboxylate => Hydroxyproline. Hydroxyproline + NAD+ <=> L-1-Pyrroline-3-hydroxy-5-carboxylate + NADH + H+ (R03291, EC 1.5.1.2). Catalysed by pyrroline-5-carboxylate reductase: proC.
  L-1-Pyrroline-3-hydroxy-5-carboxylate => Hydroxyproline. Hydroxyproline + NADP+ <=> L-1-Pyrroline-3-hydroxy-5-carboxylate + NADPH + H+ (R03293, EC 1.5.1.2). Catalysed by pyrroline-5-carboxylate reductase: proC.
  L-erythro-4-Hydroxyglutamate => (4R)-4-Hydroxy-2-oxoglutarate. L-erythro-4-Hydroxyglutamate + 2-Oxoglutarate <=> (4R)-4-Hydroxy-2-oxoglutarate + L-Glutamate (R05052, EC 2.6.1.1). Catalysed by aspartate aminotransferase: I8920_10935.

## Modules complete in this genome
  Proline biosynthesis, glutamate => proline (M00015)
